Amino Acid Metabolism in Ruminococcus faecis JCM 15917
Subsystem of EMBL GEMs Ruminococcus faecis JCM 15917, a genome-scale metabolic model of Ruminococcus faecis JCM 15917. It holds 5 reactions and 4 genes.
The model file names no subsystems; reactions are grouped by the subsystem or pathway that their identifiers have in BiGG, VMH, KEGG or MetaCyc, so a group may be only a fragment of its pathway.

1. Carboxyspermidine dehydrogenase (CSPMDDH), EC 1.5.1.43
   L-Aspartate 4-semialdehyde + H+ + NADPH + Putrescine -> H2O + NADP+ + Carboxyspermidine  (cytosol)
   Genes: ACZ47Z_RS04630

2. Carboxynorspermidine decarboxylase (CSPMDDC), EC 4.1.1.96
   H+ + Carboxyspermidine -> CO2 + Spermidine  (cytosol)

3. Pyridoxal-5-phosphate synthase (PLPS)
   Glyceraldehyde 3-phosphate + L-Glutamine + Alpha-D-Ribose 5-phosphate -> L-Glutamate + H+ + 3 H2O + Phosphate + Pyridoxal 5'-phosphate  (cytosol)
   Genes: pdxS and pdxT

4. Ornithine transacetylase (ORNTAC), EC 2.3.1.35
   N2-Acetyl-L-ornithine + L-Glutamate <-> N-Acetyl-L-glutamate + Ornithine  (cytosol)
   Genes: WP_054753905.1

5. Phosphoserine:homoserine phosphotransferase (STPT1)
   L-Homoserine + O-Phospho-L-serine -> O-Phospho-L-homoserine + L-Serine  (cytosol)